A KEGG organism pathway
Organism: Acinetobacter haemolyticus (Prokaryotes > Bacteria > other Gammaproteobacteria > Acinetobacter) (part 1 of 2)
Genes are placed on KEGG's reference pathway by orthology. The organism may not use every step.

Reaction sequence 1:
1) Pyruvate <=> (S)-2-Acetolactate. (S)-2-Acetolactate + CO2 <=> 2 Pyruvate (R00226, EC 2.2.1.6). Catalysed by acetolactate synthase I/II/III large subunit: AHTJS_05520, AHTJS_13820; acetolactate synthase I/III small subunit: AHTJS_13815.
2) (S)-2-Acetolactate <=> 3-Hydroxy-3-methyl-2-oxobutanoic acid (R05071, EC 1.1.1.86). Catalysed by ketol-acid reductoisomerase: AHTJS_13810.
3) 3-Hydroxy-3-methyl-2-oxobutanoic acid <=> (R)-2,3-Dihydroxy-3-methylbutanoate. (R)-2,3-Dihydroxy-3-methylbutanoate + NADP+ <=> 3-Hydroxy-3-methyl-2-oxobutanoic acid + NADPH + H+ (R04440, EC 1.1.1.86). Catalysed by ketol-acid reductoisomerase: AHTJS_13810.
Alternative to steps 2-3: (S)-2-Acetolactate => (R)-2,3-Dihydroxy-3-methylbutanoate. (R)-2,3-Dihydroxy-3-methylbutanoate + NADP+ <=> (S)-2-Acetolactate + NADPH + H+ (R04439, EC 1.1.1.86). Catalysed by ketol-acid reductoisomerase: AHTJS_13810.
4) (R)-2,3-Dihydroxy-3-methylbutanoate <=> 3-Methyl-2-oxobutanoic acid. (R)-2,3-Dihydroxy-3-methylbutanoate <=> 3-Methyl-2-oxobutanoic acid + H2O (R04441, EC 4.2.1.9). Catalysed by dihydroxy-acid dehydratase: AHTJS_00155.
5) 3-Methyl-2-oxobutanoic acid <=> L-Valine. L-Valine + 2-Oxoglutarate <=> 3-Methyl-2-oxobutanoic acid + L-Glutamate (R01214, EC 2.6.1.42). Catalysed by branched-chain amino acid aminotransferase: AHTJS_02895.
6) New starting compound: 2-Oxobutanoate <=> (S)-2-Aceto-2-hydroxybutanoate. Pyruvate + 2-Oxobutanoate <=> (S)-2-Aceto-2-hydroxybutanoate + CO2 (R08648, EC 2.2.1.6). Catalysed by acetolactate synthase I/II/III large subunit: AHTJS_05520, AHTJS_13820; acetolactate synthase I/III small subunit: AHTJS_13815.
7) (S)-2-Aceto-2-hydroxybutanoate <=> (R)-3-Hydroxy-3-methyl-2-oxopentanoate (R05069, EC 1.1.1.86). Catalysed by ketol-acid reductoisomerase: AHTJS_13810.
8) (R)-3-Hydroxy-3-methyl-2-oxopentanoate <=> (R)-2,3-Dihydroxy-3-methylpentanoate. (R)-2,3-Dihydroxy-3-methylpentanoate + NADP+ <=> (R)-3-Hydroxy-3-methyl-2-oxopentanoate + NADPH + H+ (R05068, EC 1.1.1.86). Catalysed by ketol-acid reductoisomerase: AHTJS_13810.
9) (R)-2,3-Dihydroxy-3-methylpentanoate <=> (S)-3-Methyl-2-oxopentanoic acid. (R)-2,3-Dihydroxy-3-methylpentanoate <=> (S)-3-Methyl-2-oxopentanoic acid + H2O (R05070, EC 4.2.1.9). Catalysed by dihydroxy-acid dehydratase: AHTJS_00155.
10) (S)-3-Methyl-2-oxopentanoic acid <=> L-Isoleucine. L-Isoleucine + 2-Oxoglutarate <=> (S)-3-Methyl-2-oxopentanoic acid + L-Glutamate (R02199, EC 2.6.1.42). Catalysed by branched-chain amino acid aminotransferase: AHTJS_02895.

Reaction sequence 2 (genes listed for only part of it):
1) 5-Phospho-alpha-D-ribose 1-diphosphate <=> 1-(5-Phospho-D-ribosyl)-ATP. 1-(5-Phospho-D-ribosyl)-ATP + Diphosphate <=> ATP + 5-Phospho-alpha-D-ribose 1-diphosphate (R01071, EC 2.4.2.17). Catalysed by ATP phosphoribosyltransferase: AHTJS_12920; ATP phosphoribosyltransferase regulatory subunit: AHTJS_09895.
2) 1-(5-Phospho-D-ribosyl)-ATP <=> Phosphoribosyl-AMP. 1-(5-Phospho-D-ribosyl)-ATP + H2O <=> Phosphoribosyl-AMP + Diphosphate (R04035, EC 3.6.1.31). Catalysed by phosphoribosyl-AMP cyclohydrolase / phosphoribosyl-ATP pyrophosphohydrolase: AHTJS_14750.
3) Phosphoribosyl-AMP <=> 5-(5-Phospho-D-ribosylaminoformimino)-1-(5-phosphoribosyl)-imidazole-4-carboxamide. Phosphoribosyl-AMP + H2O <=> 5-(5-Phospho-D-ribosylaminoformimino)-1-(5-phosphoribosyl)-imidazole-4-carboxamide (R04037, EC 3.5.4.19). Catalysed by phosphoribosyl-AMP cyclohydrolase: AHTJS_06140; phosphoribosyl-AMP cyclohydrolase / phosphoribosyl-ATP pyrophosphohydrolase: AHTJS_14750.
4) 5-(5-Phospho-D-ribosylaminoformimino)-1-(5-phosphoribosyl)-imidazole-4-carboxamide <=> N-(5'-Phospho-D-1'-ribulosylformimino)-5-amino-1-(5''-phospho-D-ribosyl)-4-imidazolecarboxamide (R04640, EC 5.3.1.16). Catalysed by phosphoribosylformimino-5-aminoimidazole carboxamide ribotide isomerase: AHTJS_01080.
5) N-(5'-Phospho-D-1'-ribulosylformimino)-5-amino-1-(5''-phospho-D-ribosyl)-4-imidazolecarboxamide <=> D-erythro-1-(Imidazol-4-yl)glycerol 3-phosphate. N-(5'-Phospho-D-1'-ribulosylformimino)-5-amino-1-(5''-phospho-D-ribosyl)-4-imidazolecarboxamide + L-Glutamine <=> D-erythro-1-(Imidazol-4-yl)glycerol 3-phosphate + 1-(5'-Phosphoribosyl)-5-amino-4-imidazolecarboxamide + L-Glutamate (R04558, EC 4.3.2.10). Catalysed by imidazole glycerol-phosphate synthase subunit HisF: AHTJS_01050; imidazole glycerol-phosphate synthase subunit HisH: AHTJS_01095.
6) D-erythro-1-(Imidazol-4-yl)glycerol 3-phosphate <=> 3-(Imidazol-4-yl)-2-oxopropyl phosphate. D-erythro-1-(Imidazol-4-yl)glycerol 3-phosphate <=> 3-(Imidazol-4-yl)-2-oxopropyl phosphate + H2O (R03457, EC 4.2.1.19). Catalysed by imidazoleglycerol-phosphate dehydratase: AHTJS_01100.
7) 3-(Imidazol-4-yl)-2-oxopropyl phosphate <=> L-Histidinol phosphate. L-Histidinol phosphate + 2-Oxoglutarate <=> 3-(Imidazol-4-yl)-2-oxopropyl phosphate + L-Glutamate (R03243, EC 2.6.1.9). Catalysed by histidinol-phosphate aminotransferase: AHTJS_12900.
8) L-Histidinol phosphate <=> L-Histidinol. Reaction R03013. No gene is listed for this step.
9) L-Histidinol <=> L-Histidinal. L-Histidinol + NAD+ <=> L-Histidinal + NADH + H+ (R03012, EC 1.1.1.23). Catalysed by histidinol dehydrogenase: AHTJS_12905.
10) L-Histidinal <=> L-Histidine. L-Histidinal + H2O + NAD+ <=> L-Histidine + NADH + H+ (R01163, EC 1.1.1.23). Catalysed by histidinol dehydrogenase: AHTJS_12905.

Reaction sequence 3:
1) L-Glutamate <=> L-Glutamyl-tRNA(Glu). tRNA(Glu) + L-Glutamate + ATP <=> L-Glutamyl-tRNA(Glu) + Diphosphate + AMP (R05578, EC 6.1.1.17). Catalysed by glutamyl-tRNA synthetase: AHTJS_01290.
2) L-Glutamyl-tRNA(Glu) <=> (S)-4-Amino-5-oxopentanoate. L-Glutamyl-tRNA(Glu) + NADPH + H+ <=> (S)-4-Amino-5-oxopentanoate + tRNA(Glu) + NADP+ (R04109, EC 1.2.1.70). Catalysed by glutamyl-tRNA reductase: AHTJS_12100.
3) (S)-4-Amino-5-oxopentanoate <=> 5-Aminolevulinate. 5-Aminolevulinate <=> (S)-4-Amino-5-oxopentanoate (R02272, EC 5.4.3.8). Catalysed by glutamate-1-semialdehyde 2,1-aminomutase: AHTJS_11065.
4) 5-Aminolevulinate <=> Porphobilinogen. 2 5-Aminolevulinate <=> Porphobilinogen + 2 H2O (R00036, EC 4.2.1.24). Catalysed by porphobilinogen synthase: AHTJS_11790.
5) Porphobilinogen <=> Hydroxymethylbilane. 4 Porphobilinogen + H2O <=> Hydroxymethylbilane + 4 Ammonia (R00084, EC 2.5.1.61). Catalysed by hydroxymethylbilane synthase: AHTJS_15180.
6) Hydroxymethylbilane <=> Uroporphyrinogen III. Hydroxymethylbilane <=> Uroporphyrinogen III + H2O (R03165, EC 4.2.1.75). Catalysed by uroporphyrinogen-III synthase: AHTJS_15175.
7) Uroporphyrinogen III <=> Coproporphyrinogen III. Uroporphyrinogen III <=> Coproporphyrinogen III + 4 CO2 (R03197, EC 4.1.1.37). Catalysed by uroporphyrinogen decarboxylase: AHTJS_10605.
8) Coproporphyrinogen III <=> Protoporphyrinogen IX. Coproporphyrinogen III + Oxygen <=> Protoporphyrinogen IX + 2 CO2 + 2 H2O (R03220, EC 1.3.3.3). Catalysed by coproporphyrinogen III oxidase: AHTJS_01905.
9) Protoporphyrinogen IX => Protoporphyrin. Protoporphyrinogen IX + 3 Acceptor <=> Protoporphyrin + 3 Reduced acceptor (R12605, EC 1.3.99.-). Catalysed by protoporphyrinogen IX oxidase: AHTJS_12010.
10) Protoporphyrin <=> Heme. Protoporphyrin + Fe2+ <=> Heme + 2 H+ (R00310, EC 4.98.1.1). Catalysed by protoporphyrin/coproporphyrin ferrochelatase: AHTJS_14570.

Reaction sequence 4:
1) L-Glutamyl-tRNA(Glu) <=> (S)-4-Amino-5-oxopentanoate. Reaction R04109 (AHTJS_12100), as in step 2 of reaction sequence 3.
2) (S)-4-Amino-5-oxopentanoate <=> 5-Aminolevulinate. Reaction R02272 (AHTJS_11065), as in step 3 of reaction sequence 3.
3) 5-Aminolevulinate <=> Porphobilinogen. Reaction R00036 (AHTJS_11790), as in step 4 of reaction sequence 3.
4) Porphobilinogen <=> Hydroxymethylbilane. Reaction R00084 (AHTJS_15180), as in step 5 of reaction sequence 3.
5) Hydroxymethylbilane <=> Uroporphyrinogen III. Reaction R03165 (AHTJS_15175), as in step 6 of reaction sequence 3.
6) Uroporphyrinogen III <=> Precorrin 2. 2 S-Adenosyl-L-methionine + Uroporphyrinogen III <=> 2 S-Adenosyl-L-homocysteine + Precorrin 2 (R03194, EC 2.1.1.107). Catalysed by uroporphyrin-III C-methyltransferase / precorrin-2 dehydrogenase / sirohydrochlorin ferrochelatase: AHTJS_03895.
7) Precorrin 2 <=> Sirohydrochlorin. Precorrin 2 + NAD+ <=> Sirohydrochlorin + NADH + H+ (R03947, EC 1.3.1.76). Catalysed by uroporphyrin-III C-methyltransferase / precorrin-2 dehydrogenase / sirohydrochlorin ferrochelatase: AHTJS_03895.
8) Sirohydrochlorin <=> Siroheme. Siroheme + 2 H+ <=> Fe2+ + Sirohydrochlorin (R02864, EC 4.99.1.4). Catalysed by uroporphyrin-III C-methyltransferase / precorrin-2 dehydrogenase / sirohydrochlorin ferrochelatase: AHTJS_03895.

Reaction sequence 5:
1) Phosphoenolpyruvate + D-Erythrose 4-phosphate <=> 2-Dehydro-3-deoxy-D-arabino-heptonate 7-phosphate. Phosphoenolpyruvate + D-Erythrose 4-phosphate + H2O <=> 2-Dehydro-3-deoxy-D-arabino-heptonate 7-phosphate + Orthophosphate (R01826, EC 2.5.1.54). Catalysed by 3-deoxy-7-phosphoheptulonate synthase: AHTJS_07585, AHTJS_08325.
2) 2-Dehydro-3-deoxy-D-arabino-heptonate 7-phosphate <=> 3-Dehydroquinate. 2-Dehydro-3-deoxy-D-arabino-heptonate 7-phosphate <=> 3-Dehydroquinate + Orthophosphate (R03083, EC 4.2.3.4). Catalysed by 3-dehydroquinate synthase: AHTJS_01375.
3) 3-Dehydroquinate <=> 3-Dehydroshikimate. 3-Dehydroquinate <=> 3-Dehydroshikimate + H2O (R03084, EC 4.2.1.10). Catalysed by 3-dehydroquinate dehydratase I: AHTJS_06215; 3-dehydroquinate dehydratase II: AHTJS_07210.
4) 3-Dehydroshikimate <=> Shikimate. Shikimate + NADP+ <=> 3-Dehydroshikimate + NADPH + H+ (R02413, EC 1.1.1.25). Catalysed by shikimate dehydrogenase: AHTJS_01890.
5) Shikimate <=> Shikimate 3-phosphate. ATP + Shikimate <=> ADP + Shikimate 3-phosphate (R02412, EC 2.7.1.71). Catalysed by shikimate kinase: AHTJS_01370.
6) Shikimate 3-phosphate <=> 5-O-(1-Carboxyvinyl)-3-phosphoshikimate. Phosphoenolpyruvate + Shikimate 3-phosphate <=> Orthophosphate + 5-O-(1-Carboxyvinyl)-3-phosphoshikimate (R03460, EC 2.5.1.19). Catalysed by cyclohexadieny/prephenate dehydrogenase / 3-phosphoshikimate 1-carboxyvinyltransferase: AHTJS_09165.
7) 5-O-(1-Carboxyvinyl)-3-phosphoshikimate <=> Chorismate. 5-O-(1-Carboxyvinyl)-3-phosphoshikimate <=> Chorismate + Orthophosphate (R01714, EC 4.2.3.5). Catalysed by chorismate synthase: AHTJS_07730.

Reaction sequence 6:
1) Chorismate <=> Anthranilate. Chorismate + Ammonia <=> Anthranilate + Pyruvate + H2O (R00985, EC 4.1.3.27). Catalysed by anthranilate synthase component I: AHTJS_15125; anthranilate synthase component II: AHTJS_10545. Alternatively: Chorismate + L-Glutamine <=> Anthranilate + Pyruvate + L-Glutamate (R00986, EC 4.1.3.27). Catalysed by anthranilate synthase component I: AHTJS_15125; anthranilate synthase component II: AHTJS_10545.
2) Anthranilate <=> N-(5-Phospho-D-ribosyl)anthranilate. N-(5-Phospho-D-ribosyl)anthranilate + Diphosphate <=> Anthranilate + 5-Phospho-alpha-D-ribose 1-diphosphate (R01073, EC 2.4.2.18). Catalysed by anthranilate phosphoribosyltransferase: AHTJS_10560.
3) N-(5-Phospho-D-ribosyl)anthranilate <=> 1-(2-Carboxyphenylamino)-1-deoxy-D-ribulose 5-phosphate (R03509, EC 5.3.1.24). Catalysed by phosphoribosylanthranilate isomerase: AHTJS_03075.
4) 1-(2-Carboxyphenylamino)-1-deoxy-D-ribulose 5-phosphate <=> Indoleglycerol phosphate. 1-(2-Carboxyphenylamino)-1-deoxy-D-ribulose 5-phosphate <=> Indoleglycerol phosphate + CO2 + H2O (R03508, EC 4.1.1.48). Catalysed by indole-3-glycerol phosphate synthase: AHTJS_10565.
5) Indoleglycerol phosphate <=> L-Tryptophan. L-Serine + Indoleglycerol phosphate <=> L-Tryptophan + D-Glyceraldehyde 3-phosphate + H2O (R02722, EC 4.2.1.20). Catalysed by tryptophan synthase alpha chain: AHTJS_03110; tryptophan synthase beta chain: AHTJS_03080.

Reaction sequence 7:
1) Acetyl-CoA + Oxaloacetate <=> Citrate. Citrate + CoA <=> Acetyl-CoA + H2O + Oxaloacetate (R00351, EC 2.3.3.1, 2.3.3.5). Catalysed by citrate synthase: AHTJS_04000; 2-methylcitrate synthase: AHTJS_16325.
2) Citrate <=> cis-Aconitate. Citrate <=> cis-Aconitate + H2O (R01325, EC 4.2.1.3). Catalysed by aconitate hydratase 2 / 2-methylisocitrate dehydratase: AHTJS_09405.
3) cis-Aconitate <=> Isocitrate. Isocitrate <=> cis-Aconitate + H2O (R01900, EC 4.2.1.3). Catalysed by aconitate hydratase 2 / 2-methylisocitrate dehydratase: AHTJS_09405.
4) Isocitrate <=> Glyoxylate. Isocitrate <=> Succinate + Glyoxylate (R00479, EC 4.1.3.1). Catalysed by isocitrate/methylisocitrate lyase: AHTJS_05125.
5) Acetyl-CoA + Glyoxylate <=> (S)-Malate. (S)-Malate + CoA <=> Acetyl-CoA + H2O + Glyoxylate (R00472, EC 2.3.3.9). Catalysed by malate synthase: AHTJS_08560.
6) (S)-Malate <=> Oxaloacetate. (S)-Malate + NAD+ <=> Oxaloacetate + NADH + H+ (R00342, EC 1.1.1.37). Catalysed by malate dehydrogenase: AHTJS_14070.

Reaction sequence 8:
1) L-Aspartate <=> 4-Phospho-L-aspartate. ATP + L-Aspartate <=> ADP + 4-Phospho-L-aspartate (R00480, EC 2.7.2.4). Catalysed by aspartate kinase: AHTJS_09915.
2) 4-Phospho-L-aspartate <=> L-Aspartate 4-semialdehyde. L-Aspartate 4-semialdehyde + Orthophosphate + NADP+ <=> 4-Phospho-L-aspartate + NADPH + H+ (R02291, EC 1.2.1.11). Catalysed by aspartate-semialdehyde dehydrogenase: AHTJS_14280.
3) L-Aspartate 4-semialdehyde <=> L-Homoserine. L-Homoserine + NAD+ <=> L-Aspartate 4-semialdehyde + NADH + H+ (R01773, EC 1.1.1.3). Catalysed by homoserine dehydrogenase: AHTJS_15285. Alternatively: L-Homoserine + NADP+ <=> L-Aspartate 4-semialdehyde + NADPH + H+ (R01775, EC 1.1.1.3). Catalysed by homoserine dehydrogenase: AHTJS_15285.
4) L-Homoserine <=> O-Phospho-L-homoserine. ATP + L-Homoserine <=> ADP + O-Phospho-L-homoserine (R01771, EC 2.7.1.39). Catalysed by phosphoserine / homoserine phosphotransferase: AHTJS_03620; homoserine kinase type II: AHTJS_01055.
5) O-Phospho-L-homoserine <=> L-Threonine. O-Phospho-L-homoserine + H2O <=> L-Threonine + Orthophosphate (R01466, EC 4.2.3.1). Catalysed by threonine synthase: AHTJS_15290.

Reaction sequence 9:
1) L-Valine <=> 3-Methyl-2-oxobutanoic acid. Reaction R01214 (AHTJS_02895), as in step 5 of reaction sequence 1.
2) 3-Methyl-2-oxobutanoic acid <=> 2-Dehydropantoate. 5,10-Methylenetetrahydrofolate + 3-Methyl-2-oxobutanoic acid + H2O <=> Tetrahydrofolate + 2-Dehydropantoate (R01226, EC 2.1.2.11). Catalysed by 3-methyl-2-oxobutanoate hydroxymethyltransferase: AHTJS_13200.
3) 2-Dehydropantoate <=> (R)-Pantoate. (R)-Pantoate + NADP+ <=> 2-Dehydropantoate + NADPH + H+ (R02472, EC 1.1.1.169). Catalysed by 2-dehydropantoate 2-reductase: AHTJS_08155.
4) New starting compound: L-Aspartate <=> beta-Alanine. L-Aspartate <=> beta-Alanine + CO2 (R00489, EC 4.1.1.11). Catalysed by aspartate 1-decarboxylase: AHTJS_12155.
5) (R)-Pantoate + beta-Alanine <=> Pantothenate. ATP + (R)-Pantoate + beta-Alanine <=> AMP + Diphosphate + Pantothenate (R02473, EC 6.3.2.1). Catalysed by pantoate--beta-alanine ligase: AHTJS_13195.

Reaction sequence 10:
1) 3-Methyl-2-oxobutanoic acid + Acetyl-CoA <=> alpha-Isopropylmalate. alpha-Isopropylmalate + CoA <=> Acetyl-CoA + 3-Methyl-2-oxobutanoic acid + H2O (R01213, EC 2.3.3.13). Catalysed by 2-isopropylmalate synthase: AHTJS_02450.
2) alpha-Isopropylmalate <=> (2R,3S)-3-Isopropylmalate. alpha-Isopropylmalate <=> 2-Isopropylmaleate + H2O (R03968, EC 4.2.1.33). Catalysed by 3-isopropylmalate/(R)-2-methylmalate dehydratase large subunit: AHTJS_14335; 3-isopropylmalate/(R)-2-methylmalate dehydratase small subunit: AHTJS_14330. Then: (2R,3S)-3-Isopropylmalate <=> 2-Isopropylmaleate + H2O (R04001, EC 4.2.1.33). Catalysed by 3-isopropylmalate/(R)-2-methylmalate dehydratase large subunit: AHTJS_14335; 3-isopropylmalate/(R)-2-methylmalate dehydratase small subunit: AHTJS_14330.
3) (2R,3S)-3-Isopropylmalate => 4-Methyl-2-oxopentanoate. (2R,3S)-3-Isopropylmalate + NAD+ <=> (2S)-2-Isopropyl-3-oxosuccinate + NADH + H+ (R04426, EC 1.1.1.85). Catalysed by 3-isopropylmalate dehydrogenase: AHTJS_14320. Then: 4-Methyl-2-oxopentanoate + CO2 <=> (2S)-2-Isopropyl-3-oxosuccinate (R01652). Non-enzymatic.

Reaction sequence 11:
1) Chorismate <=> Prephenate (R01715, EC 5.4.99.5). Catalysed by chorismate mutase / prephenate dehydratase: AHTJS_09170.
2) Prephenate <=> Phenylpyruvate. Prephenate <=> Phenylpyruvate + H2O + CO2 (R01373, EC 4.2.1.51). Catalysed by chorismate mutase / prephenate dehydratase: AHTJS_09170.
3) Phenylpyruvate <=> L-Phenylalanine. L-Phenylalanine + 2-Oxoglutarate <=> Phenylpyruvate + L-Glutamate (R00694, EC 2.6.1.1, 2.6.1.57, 2.6.1.9). Catalysed by aspartate aminotransferase: AHTJS_04945; histidinol-phosphate aminotransferase: AHTJS_12900; aromatic-amino-acid transaminase: AHTJS_12645, AHTJS_16340.

Reaction sequence 12:
1) Chorismate <=> Prephenate. Reaction R01715 (AHTJS_09170), as in step 1 of reaction sequence 11.
2) Prephenate <=> L-Arogenate. Oxaloacetate + L-Arogenate <=> L-Aspartate + Prephenate (R01731, EC 2.6.1.57). Catalysed by aromatic-amino-acid transaminase: AHTJS_12645, AHTJS_16340.
3) L-Arogenate <=> L-Tyrosine. L-Arogenate + NAD+ <=> L-Tyrosine + CO2 + NADH + H+ (R00732, EC 1.3.1.43). Catalysed by cyclohexadieny/prephenate dehydrogenase / 3-phosphoshikimate 1-carboxyvinyltransferase: AHTJS_09165.

Reaction sequence 13:
1) L-Serine <=> O-Acetyl-L-serine. L-Serine + Acetyl-CoA <=> O-Acetyl-L-serine + CoA (R00586, EC 2.3.1.30). Catalysed by serine O-acetyltransferase: AHTJS_08990.
2) O-Acetyl-L-serine + Hydrogen sulfide <=> L-Cysteine. O-Acetyl-L-serine + Hydrogen sulfide <=> L-Cysteine + Acetate (R00897, EC 2.5.1.47). Catalysed by cysteine synthase: AHTJS_15830.

Reaction sequence 14 (genes listed for only part of it):
1) GTP <=> 2,5-Diamino-6-(5-phospho-D-ribosylamino)pyrimidin-4(3H)-one. GTP + 4 H2O <=> Formate + 2,5-Diamino-6-(5-phospho-D-ribosylamino)pyrimidin-4(3H)-one + 2 Orthophosphate (R00425, EC 3.5.4.25). Catalysed by GTP cyclohydrolase II: AHTJS_01915; 3,4-dihydroxy 2-butanone 4-phosphate synthase / GTP cyclohydrolase II: AHTJS_00415.
2) 2,5-Diamino-6-(5-phospho-D-ribosylamino)pyrimidin-4(3H)-one <=> 5-Amino-6-(5'-phosphoribosylamino)uracil. 2,5-Diamino-6-(5-phospho-D-ribosylamino)pyrimidin-4(3H)-one + H2O <=> 5-Amino-6-(5'-phosphoribosylamino)uracil + Ammonia (R03459, EC 3.5.4.26). Catalysed by diaminohydroxyphosphoribosylaminopyrimidine deaminase / 5-amino-6-(5-phosphoribosylamino)uracil reductase: AHTJS_15380.
3) 5-Amino-6-(5'-phosphoribosylamino)uracil <=> 5-Amino-6-(5'-phospho-D-ribitylamino)uracil. 5-Amino-6-(5'-phospho-D-ribitylamino)uracil + NADP+ <=> 5-Amino-6-(5'-phosphoribosylamino)uracil + NADPH + H+ (R03458, EC 1.1.1.193). Catalysed by diaminohydroxyphosphoribosylaminopyrimidine deaminase / 5-amino-6-(5-phosphoribosylamino)uracil reductase: AHTJS_15380.
4) 5-Amino-6-(5'-phospho-D-ribitylamino)uracil <=> 5-Amino-6-(1-D-ribitylamino)uracil. Reaction R07280. No gene is listed for this step.
5) New starting compound: D-Ribulose 5-phosphate <=> L-3,4-Dihydroxybutan-2-one 4-phosphate. D-Ribulose 5-phosphate <=> L-3,4-Dihydroxybutan-2-one 4-phosphate + Formate (R07281, EC 4.1.99.12). Catalysed by 3,4-dihydroxy 2-butanone 4-phosphate synthase: AHTJS_12175; 3,4-dihydroxy 2-butanone 4-phosphate synthase / GTP cyclohydrolase II: AHTJS_00415.
6) 5-Amino-6-(1-D-ribitylamino)uracil + L-3,4-Dihydroxybutan-2-one 4-phosphate <=> 6,7-Dimethyl-8-(D-ribityl)lumazine. 5-Amino-6-(1-D-ribitylamino)uracil + L-3,4-Dihydroxybutan-2-one 4-phosphate <=> 6,7-Dimethyl-8-(D-ribityl)lumazine + 2 H2O + Orthophosphate (R04457, EC 2.5.1.78). Catalysed by 6,7-dimethyl-8-ribityllumazine synthase: AHTJS_00410.
7) 6,7-Dimethyl-8-(D-ribityl)lumazine <=> Riboflavin. 2 6,7-Dimethyl-8-(D-ribityl)lumazine <=> Riboflavin + 5-Amino-6-(1-D-ribitylamino)uracil (R00066, EC 2.5.1.9). Catalysed by riboflavin synthase: AHTJS_15360.
8) Riboflavin <=> FMN. ATP + Riboflavin <=> ADP + FMN (R00549, EC 2.7.1.26). Catalysed by riboflavin kinase / FMN adenylyltransferase: AHTJS_16625.
9) FMN <=> FAD. ATP + FMN <=> Diphosphate + FAD (R00161, EC 2.7.7.2). Catalysed by riboflavin kinase / FMN adenylyltransferase: AHTJS_16625.

Reaction sequence 15 (genes listed for only part of it):
1) Chorismate <=> 4-Hydroxybenzoate. 4-Hydroxybenzoate + Pyruvate <=> Chorismate (R01302, EC 4.1.3.40). Catalysed by chorismate lyase: AHTJS_10195.
2) 4-Hydroxybenzoate + all-trans-Polyprenyl diphosphate <=> 4-Hydroxy-3-polyprenylbenzoate. all-trans-Polyprenyl diphosphate + 4-Hydroxybenzoate <=> 4-Hydroxy-3-polyprenylbenzoate + Diphosphate (R05000, EC 2.5.1.39). Catalysed by 4-hydroxybenzoate polyprenyltransferase: AHTJS_10190.
3) 4-Hydroxy-3-polyprenylbenzoate <=> 2-Polyprenylphenol. Reaction R04985. No gene is listed for this step.
4) 2-Polyprenylphenol <=> 2-Polyprenyl-6-hydroxyphenol. 2-Polyprenylphenol + NADPH + H+ + Oxygen <=> 2-Polyprenyl-6-hydroxyphenol + NADP+ + H2O (R08768, EC 1.14.13.240). Catalysed by 2-polyprenylphenol 6-hydroxylase: AHTJS_10795.
5) 2-Polyprenyl-6-hydroxyphenol <=> 2-Polyprenyl-6-methoxyphenol. 2-Polyprenyl-6-hydroxyphenol + S-Adenosyl-L-methionine <=> 2-Polyprenyl-6-methoxyphenol + S-Adenosyl-L-homocysteine (R08769, EC 2.1.1.222). Catalysed by 2-polyprenyl-6-hydroxyphenyl methylase / 3-demethylubiquinone-9 3-methyltransferase: AHTJS_16530.
6) 2-Polyprenyl-6-methoxyphenol <=> 2-Methoxy-6-all-trans-polyprenyl-1,4-benzoquinol. 2-Polyprenyl-6-methoxyphenol + Oxygen <=> 2-Methoxy-6-all-trans-polyprenyl-1,4-benzoquinol + H2O (R12658, EC 1.14.13.-). Catalysed by 2-octaprenyl-6-methoxyphenol hydroxylase: AHTJS_10800.
7) 2-Methoxy-6-all-trans-polyprenyl-1,4-benzoquinol <=> 5-Methoxy-2-methyl-3-(all-trans-polyprenyl)benzene-1,4-diol. S-Adenosyl-L-methionine + 2-Methoxy-6-all-trans-polyprenyl-1,4-benzoquinol <=> S-Adenosyl-L-homocysteine + 5-Methoxy-2-methyl-3-(all-trans-polyprenyl)benzene-1,4-diol (R09737, EC 2.1.1.201). Catalysed by demethylmenaquinone methyltransferase / 2-methoxy-6-polyprenyl-1,4-benzoquinol methylase: AHTJS_14715.
8) 5-Methoxy-2-methyl-3-(all-trans-polyprenyl)benzene-1,4-diol <=> 3-Demethylubiquinol. 5-Methoxy-2-methyl-3-(all-trans-polyprenyl)benzene-1,4-diol + Reduced acceptor + Oxygen <=> 3-Demethylubiquinol + Acceptor + H2O (R12067, EC 1.14.99.60). Catalysed by 3-demethoxyubiquinol 3-hydroxylase: AHTJS_09430.
9) 3-Demethylubiquinol <=> Ubiquinol. S-Adenosyl-L-methionine + 3-Demethylubiquinol <=> S-Adenosyl-L-homocysteine + Ubiquinol (R12657, EC 2.1.1.64). Catalysed by 2-polyprenyl-6-hydroxyphenyl methylase / 3-demethylubiquinone-9 3-methyltransferase: AHTJS_16530.

Reaction sequence 16 (genes listed for only part of it):
1) D-Glyceraldehyde 3-phosphate + Pyruvate <=> 1-Deoxy-D-xylulose 5-phosphate. Pyruvate + D-Glyceraldehyde 3-phosphate <=> 1-Deoxy-D-xylulose 5-phosphate + CO2 (R05636, EC 2.2.1.7). Catalysed by 1-deoxy-D-xylulose-5-phosphate synthase: AHTJS_01920.
2) 1-Deoxy-D-xylulose 5-phosphate <=> 2-C-Methyl-D-erythritol 4-phosphate. 2-C-Methyl-D-erythritol 4-phosphate + NADP+ <=> 1-Deoxy-D-xylulose 5-phosphate + NADPH + H+ (R05688, EC 1.1.1.267). Catalysed by 1-deoxy-D-xylulose-5-phosphate reductoisomerase: AHTJS_07420.
3) 2-C-Methyl-D-erythritol 4-phosphate <=> 4-(Cytidine 5'-diphospho)-2-C-methyl-D-erythritol. 2-C-Methyl-D-erythritol 4-phosphate + CTP <=> 4-(Cytidine 5'-diphospho)-2-C-methyl-D-erythritol + Diphosphate (R05633, EC 2.7.7.60). Catalysed by 2-C-methyl-D-erythritol 4-phosphate cytidylyltransferase: AHTJS_08265.
4) 4-(Cytidine 5'-diphospho)-2-C-methyl-D-erythritol <=> 2-Phospho-4-(cytidine 5'-diphospho)-2-C-methyl-D-erythritol. 4-(Cytidine 5'-diphospho)-2-C-methyl-D-erythritol + ATP <=> 2-Phospho-4-(cytidine 5'-diphospho)-2-C-methyl-D-erythritol + ADP (R05634, EC 2.7.1.148). Catalysed by 4-diphosphocytidyl-2-C-methyl-D-erythritol kinase: AHTJS_12115.
5) 2-Phospho-4-(cytidine 5'-diphospho)-2-C-methyl-D-erythritol <=> 2-C-Methyl-D-erythritol 2,4-cyclodiphosphate. 2-Phospho-4-(cytidine 5'-diphospho)-2-C-methyl-D-erythritol <=> 2-C-Methyl-D-erythritol 2,4-cyclodiphosphate + CMP (R05637, EC 4.6.1.12). Catalysed by 2-C-methyl-D-erythritol 2,4-cyclodiphosphate synthase: AHTJS_07365.
6) 2-C-Methyl-D-erythritol 2,4-cyclodiphosphate <=> 1-Hydroxy-2-methyl-2-butenyl 4-diphosphate. 2-C-Methyl-D-erythritol 2,4-cyclodiphosphate + 2 Reduced ferredoxin <=> 1-Hydroxy-2-methyl-2-butenyl 4-diphosphate + H2O + 2 Oxidized ferredoxin (R08689, EC 1.17.7.1). Catalysed by (E)-4-hydroxy-3-methylbut-2-enyl-diphosphate synthase: AHTJS_02810. Alternatively: 1-Hydroxy-2-methyl-2-butenyl 4-diphosphate + H2O + Oxidized flavodoxin <=> 2-C-Methyl-D-erythritol 2,4-cyclodiphosphate + Reduced flavodoxin (R10859, EC 1.17.7.3). Catalysed by (E)-4-hydroxy-3-methylbut-2-enyl-diphosphate synthase: AHTJS_02810.
7) 1-Hydroxy-2-methyl-2-butenyl 4-diphosphate <=> Isopentenyl diphosphate. 1-Hydroxy-2-methyl-2-butenyl 4-diphosphate + 2 Reduced ferredoxin + 2 H+ <=> Isopentenyl diphosphate + 2 Oxidized ferredoxin + H2O (R05884, EC 1.17.7.4). Catalysed by 4-hydroxy-3-methylbut-2-en-1-yl diphosphate reductase: AHTJS_01590.
8) Isopentenyl diphosphate <=> Dimethylallyl diphosphate. Reaction R01123. No gene is listed for this step.

Reaction sequence 17 (genes listed for only part of it):
1) L-Aspartate <=> 4-Phospho-L-aspartate. Reaction R00480 (AHTJS_09915), as in step 1 of reaction sequence 8.
2) 4-Phospho-L-aspartate <=> L-Aspartate 4-semialdehyde. Reaction R02291 (AHTJS_14280), as in step 2 of reaction sequence 8.
3) L-Aspartate 4-semialdehyde <=> (2S,4S)-4-Hydroxy-2,3,4,5-tetrahydrodipicolinate. L-Aspartate 4-semialdehyde + Pyruvate <=> (2S,4S)-4-Hydroxy-2,3,4,5-tetrahydrodipicolinate + H2O (R10147, EC 4.3.3.7). Catalysed by 4-hydroxy-tetrahydrodipicolinate synthase: AHTJS_00315.
4) (2S,4S)-4-Hydroxy-2,3,4,5-tetrahydrodipicolinate <=> 2,3,4,5-Tetrahydrodipicolinate. 2,3,4,5-Tetrahydrodipicolinate + NAD+ + H2O <=> (2S,4S)-4-Hydroxy-2,3,4,5-tetrahydrodipicolinate + NADH + H+ (R04198, EC 1.17.1.8). Catalysed by 4-hydroxy-tetrahydrodipicolinate reductase: AHTJS_00210, AHTJS_16300. Alternatively: 2,3,4,5-Tetrahydrodipicolinate + NADP+ + H2O <=> (2S,4S)-4-Hydroxy-2,3,4,5-tetrahydrodipicolinate + NADPH + H+ (R04199, EC 1.17.1.8). Catalysed by 4-hydroxy-tetrahydrodipicolinate reductase: AHTJS_00210, AHTJS_16300.
5) 2,3,4,5-Tetrahydrodipicolinate <=> LL-2,6-Diaminoheptanedioate. Reaction R07613. No gene is listed for this step.
6) LL-2,6-Diaminoheptanedioate <=> meso-2,6-Diaminoheptanedioate (R02735, EC 5.1.1.7). Catalysed by diaminopimelate epimerase: AHTJS_04420.
7) meso-2,6-Diaminoheptanedioate <=> L-Lysine. meso-2,6-Diaminoheptanedioate <=> L-Lysine + CO2 (R00451, EC 4.1.1.20). Catalysed by diaminopimelate decarboxylase: AHTJS_04415.

Reaction sequence 18 (genes listed for only part of it):
1) Ammonia <=> L-Glutamine. ATP + L-Glutamate + Ammonia <=> ADP + Orthophosphate + L-Glutamine (R00253, EC 6.3.1.2). Catalysed by glutamine synthetase: AHTJS_10200.
2) L-Glutamine <=> Carbamoyl phosphate. 2 ATP + L-Glutamine + HCO3- + H2O <=> 2 ADP + Orthophosphate + L-Glutamate + Carbamoyl phosphate (R00575, EC 6.3.5.5). Catalysed by carbamoyl-phosphate synthase large subunit: AHTJS_04110; carbamoyl-phosphate synthase small subunit: AHTJS_04115.
3) Carbamoyl phosphate <=> L-Citrulline. Carbamoyl phosphate + L-Ornithine <=> Orthophosphate + L-Citrulline (R01398, EC 2.1.3.3). Catalysed by ornithine carbamoyltransferase: AHTJS_07375.
4) L-Citrulline <=> N-(L-Arginino)succinate. ATP + L-Citrulline + L-Aspartate <=> AMP + Diphosphate + N-(L-Arginino)succinate (R01954, EC 6.3.4.5). Catalysed by argininosuccinate synthase: AHTJS_06065.
5) N-(L-Arginino)succinate <=> L-Arginine. N-(L-Arginino)succinate <=> Fumarate + L-Arginine (R01086, EC 4.3.2.1). Catalysed by argininosuccinate lyase: AHTJS_15195.
6) L-Arginine <=> CO2 + Ammonia. Reaction R13308. No gene is listed for this step.

Further reactions:
3-Oxo-OPC8-CoA <=> OPC6-CoA. OPC6-CoA + Acetyl-CoA <=> CoA + 3-Oxo-OPC8-CoA (R07891, EC 2.3.1.16). Catalysed by acetyl-CoA acyltransferase: fadA (AHTJS_14955).
3-Oxo-OPC6-CoA <=> OPC4-CoA. OPC4-CoA + Acetyl-CoA <=> CoA + 3-Oxo-OPC6-CoA (R07895, EC 2.3.1.16). Catalysed by acetyl-CoA acyltransferase: fadA.
3-Oxo-OPC4-CoA <=> (+)-7-Isojasmonic acid CoA. (+)-7-Isojasmonic acid CoA + Acetyl-CoA <=> CoA + 3-Oxo-OPC4-CoA (R07899, EC 2.3.1.16). Catalysed by acetyl-CoA acyltransferase: fadA.
Acetyl-CoA <=> Acetoacetyl-CoA. 2 Acetyl-CoA <=> CoA + Acetoacetyl-CoA (R00238, EC 2.3.1.16, 2.3.1.9). Catalysed by acetyl-CoA C-acetyltransferase: AHTJS_03195, AHTJS_03265, AHTJS_06795, AHTJS_07930; acetyl-CoA acyltransferase: fadA.
2-Phosphoglycolate <=> Glycolate. 2-Phosphoglycolate + H2O <=> Glycolate + Orthophosphate (R01334, EC 3.1.3.18). Catalysed by phosphoglycolate phosphatase: AHTJS_12180, AHTJS_14400, AHTJS_15130.
Glycine <=> L-Serine. 5,10-Methylenetetrahydrofolate + Glycine + H2O <=> Tetrahydrofolate + L-Serine (R00945, EC 2.1.2.1). Catalysed by glycine hydroxymethyltransferase: glyA (AHTJS_09510).
Hydroxypyruvate <=> D-Glycerate. D-Glycerate + NAD+ <=> Hydroxypyruvate + NADH + H+ (R01388, EC 1.1.1.81). Catalysed by glyoxylate/hydroxypyruvate/2-ketogluconate reductase: AHTJS_05350.
Hydroxypyruvate <=> D-Glycerate. D-Glycerate + NADP+ <=> Hydroxypyruvate + NADPH + H+ (R01392, EC 1.1.1.79, 1.1.1.81). Catalysed by glyoxylate/hydroxypyruvate/2-ketogluconate reductase: AHTJS_05350.
Glycine <=> Ammonia. Glycine + Tetrahydrofolate + NAD+ <=> 5,10-Methylenetetrahydrofolate + Ammonia + CO2 + NADH + H+ (R01221, EC 1.4.1.27). Catalysed by dihydrolipoyl dehydrogenase: AHTJS_04040; glycine cleavage system H protein: AHTJS_07065.
Demethylmenaquinol <=> Menaquinol. Demethylmenaquinol + S-Adenosyl-L-methionine <=> Menaquinol + S-Adenosyl-L-homocysteine (R09736, EC 2.1.1.163). Catalysed by demethylmenaquinone methyltransferase / 2-methoxy-6-polyprenyl-1,4-benzoquinol methylase: AHTJS_14715.
D-Mannose 6-phosphate <=> D-Mannose 1-phosphate (R01818, EC 5.4.2.8). Catalysed by phosphomannomutase: AHTJS_16350; phosphomannomutase / phosphoglucomutase: AHTJS_11890.
Anthraniloyl-CoA <=> 2-Methylquinolin-4-ol. Anthraniloyl-CoA + 2 Malonyl-CoA <=> 2-Methylquinolin-4-ol + 3 CO2 + 3 CoA (R12049, EC 2.3.1.-). Catalysed by acyl carrier protein: AHTJS_12200, AHTJS_12205.
Indoleglycerol phosphate <=> Indole. Indoleglycerol phosphate <=> Indole + D-Glyceraldehyde 3-phosphate (R02340, EC 4.2.1.20). Catalysed by tryptophan synthase alpha chain: AHTJS_03110; tryptophan synthase beta chain: AHTJS_03080.
L-Methionine <=> S-Adenosyl-L-methionine. Orthophosphate + Diphosphate + S-Adenosyl-L-methionine <=> ATP + L-Methionine + H2O (R00177, EC 2.5.1.6). Catalysed by S-adenosylmethionine synthetase: AHTJS_06990.
L-Arogenate <=> L-Phenylalanine. L-Arogenate <=> L-Phenylalanine + H2O + CO2 (R00691, EC 4.2.1.51). Catalysed by chorismate mutase / prephenate dehydratase: AHTJS_09170.
3-Dehydroshikimate <=> 3,4-Dihydroxybenzoate. 3-Dehydroshikimate <=> 3,4-Dihydroxybenzoate + H2O (R01627, EC 4.2.1.118). Catalysed by 3-dehydroshikimate dehydratase: AHTJS_06220.
Cadaverine => N-Hydroxycadaverine. Cadaverine + FADH2 + Oxygen <=> N-Hydroxycadaverine + FAD + H2O (R13598, EC 1.14.13.-). Catalysed by putrescine/cadaverine/1,3-diaminopropane N-hydroxylase: AHTJS_07500.
L-Glutamate + L-Cysteine => gamma-L-Glutamyl-L-cysteine. ATP + L-Glutamate + L-Cysteine <=> ADP + Orthophosphate + gamma-L-Glutamyl-L-cysteine (R00894, EC 6.3.2.2). Catalysed by glutamate---cysteine ligase: AHTJS_00540.
trans,trans-Farnesyl diphosphate <=> di-trans,poly-cis-Undecaprenyl diphosphate. trans,trans-Farnesyl diphosphate + 8 Isopentenyl diphosphate <=> di-trans,poly-cis-Undecaprenyl diphosphate + 8 Diphosphate (R06447, EC 2.5.1.31). Catalysed by undecaprenyl diphosphate synthase: AHTJS_07410.
trans,trans-Farnesyl diphosphate <=> all-trans-Octaprenyl diphosphate. trans,trans-Farnesyl diphosphate + 5 Isopentenyl diphosphate <=> all-trans-Octaprenyl diphosphate + 5 Diphosphate (R09248, EC 2.5.1.90). Catalysed by octaprenyl-diphosphate synthase: AHTJS_03860.
Acyl-carrier protein + Malonyl-CoA <=> Malonyl-[acyl-carrier protein]. Malonyl-CoA + Acyl-carrier protein <=> CoA + Malonyl-[acyl-carrier protein] (R01626, EC 2.3.1.39). Catalysed by [acyl-carrier-protein] S-malonyltransferase: AHTJS_12215.

This pathway is Biosynthesis of secondary metabolites - Acinetobacter haemolyticus.
KEGG pathway ahl01110
Class: Pathway map
